Edwardsiella_ictaluri_Metacyc (JunGeng/Microbiota-D3): L-tyrosine biosynthesis I
Organism: Edwardsiella ictaluri
3 reactions and 4 genes.

1. chorismate mutase (CHORISMATEMUT-RXN), EC 5.4.99.5
   chorismate <=> prephenate  (system)
   Genes: tyrA [WP_015872442.1] or WP_035608967.1

2. prephenate dehydrogenase (PREPHENATEDEHYDROG-RXN), EC 1.3.1.12
   NAD+ + prephenate => CO2 + NADH + 3-(4-hydroxyphenyl)pyruvate  (system)
   Genes: tyrA [WP_015872442.1]

3. L-tyrosine transaminase;tyrosine aminotransferase;L-tyrosine:2-oxoglutarate aminotransferase (TYROSINE-AMINOTRANSFERASE-RXN), EC 2.6.1.27, 2.6.1.5, 2.6.1.57
   2-oxoglutarate + L-tyrosine <=> L-glutamate + 3-(4-hydroxyphenyl)pyruvate  (system)
   Genes: DB741_RS06235 [WP_015870712.1] or DB741_RS16300 [WP_015872744.1]

Genes: tyrA, WP_035608967.1, DB741_RS06235, DB741_RS16300